Pathway: Ribosome - Listeria monocytogenes NE dc2014
KEGG pathway lmok03010
Organism: Listeria monocytogenes NE dc2014 (Prokaryotes > Bacteria > Bacilli > Listeria)
Derived from the reference map by orthology, which does not show that the pathway is active here.
Class: Genetic Information Processing > Translation

Genes
  CQ02_01390: large subunit ribosomal protein L1 [K02863]
  CQ02_01395: large subunit ribosomal protein L10 [K02864]
  CQ02_01385: large subunit ribosomal protein L11 [K02867]
  CQ02_13220: large subunit ribosomal protein L13 [K02871]
  CQ02_13345: large subunit ribosomal protein L14 [K02874]
  CQ02_13300: large subunit ribosomal protein L15 [K02876]
  CQ02_13360: large subunit ribosomal protein L16 [K02878]
  CQ02_13260: large subunit ribosomal protein L17 [K02879]
  CQ02_13315: large subunit ribosomal protein L18 [K02881]
  CQ02_09285: large subunit ribosomal protein L19 [K02884]
  CQ02_09265: large subunit ribosomal protein L20 [K02887]
  CQ02_07905: large subunit ribosomal protein L21 [K02888]
  CQ02_13370: large subunit ribosomal protein L22 [K02890]
  CQ02_13385: large subunit ribosomal protein L23 [K02892]
  CQ02_13340: large subunit ribosomal protein L24 [K02895]
  CQ02_01130: large subunit ribosomal protein L25 [K02897]
  CQ02_07895: large subunit ribosomal protein L27 [K02899]
  CQ02_09430: large subunit ribosomal protein L28 [K02902]
  CQ02_13355: large subunit ribosomal protein L29 [K02904]
  CQ02_13395: large subunit ribosomal protein L3 [K02906]
  CQ02_13305: large subunit ribosomal protein L30 [K02907]
  rpmE2 (CQ02_12935): large subunit ribosomal protein L31 [K02909]
  CQ02_06865: large subunit ribosomal protein L33 [K02913]
  CQ02_14635: large subunit ribosomal protein L34 [K02914]
  rpmI (CQ02_09270): large subunit ribosomal protein L35 [K02916]
  rpmJ (CQ02_13280): large subunit ribosomal protein L36 [K02919]
  CQ02_13390: large subunit ribosomal protein L4 [K02926]
  CQ02_13335: large subunit ribosomal protein L5 [K02931]
  CQ02_13320: large subunit ribosomal protein L6 [K02933]
  rplL (CQ02_01400): large subunit ribosomal protein L7/L12 [K02935]
  CQ02_00320: large subunit ribosomal protein L9 [K02939]
  CQ02_10045: small subunit ribosomal protein S1 [K02945]
  CQ02_13400: small subunit ribosomal protein S10 [K02946]
  CQ02_13270: small subunit ribosomal protein S11 [K02948]
  CQ02_13540: small subunit ribosomal protein S12 [K02950]
  CQ02_13275: small subunit ribosomal protein S13 [K02952]
  CQ02_09760: small subunit ribosomal protein S14 [K02954]
  rpsN (CQ02_13330): small subunit ribosomal protein S14 [K02954]
  CQ02_06840: small subunit ribosomal protein S15 [K02956]
  rpsP (CQ02_09335): small subunit ribosomal protein S16 [K02959]
  CQ02_13350: small subunit ribosomal protein S17 [K02961]
  CQ02_00285: small subunit ribosomal protein S18 [K02963]
  CQ02_13375: small subunit ribosomal protein S19 [K02965]
  CQ02_08490: small subunit ribosomal protein S2 [K02967]
  CQ02_07595: small subunit ribosomal protein S20 [K02968]
  CQ02_07540: small subunit ribosomal protein S21 [K02970]
  CQ02_13365: small subunit ribosomal protein S3 [K02982]
  CQ02_08180: small subunit ribosomal protein S4 [K02986]
  CQ02_13310: small subunit ribosomal protein S5 [K02988]
  CQ02_00275: small subunit ribosomal protein S6 [K02990]
  CQ02_13535: small subunit ribosomal protein S7 [K02992]
  CQ02_13325: small subunit ribosomal protein S8 [K02994]
  CQ02_13215: small subunit ribosomal protein S9 [K02996]
